Metabolic pathways - Pseudoalteromonas espejiana (part 8 of 8)
KEGG pathway pea01100
Organism: Pseudoalteromonas espejiana (Prokaryotes > Bacteria > other Gammaproteobacteria > Pseudoalteromonas)
Projected from a reference pathway through KEGG orthologs, so not all of it need apply to this organism.

[Further reactions]
* Glutathione <=> Cys-Gly. Glutathione + H2O <=> Cys-Gly + L-Glutamate (R00494, EC 3.4.19.13). Catalysed by gamma-glutamyltranspeptidase / glutathione hydrolase: ggt (PESP_a1962), ggt (PESP_a2722).
* Cys-Gly <=> Glycine + L-Cysteine. Cys-Gly + H2O <=> L-Cysteine + Glycine (R00899, EC 3.4.11.1, 3.4.11.2, 3.4.11.23). Catalysed by leucyl aminopeptidase: pepA (PESP_a0795), pepA (PESP_a0858), pepA (PESP_b0549); aminopeptidase N: pepN (PESP_a2095); PepB aminopeptidase: pepB (PESP_a3104).
* Glutathione <=> (5-L-Glutamyl)-L-amino acid. Glutathione + L-Amino acid <=> Cys-Gly + (5-L-Glutamyl)-L-amino acid (R01262, EC 2.3.2.2). Catalysed by gamma-glutamyltranspeptidase / glutathione hydrolase: ggt.
* Glutathione <=> R-S-Glutathione. RX + Glutathione <=> Halide + R-S-Glutathione (R03522, EC 2.5.1.18). Catalysed by glutathione S-transferase: gst (PESP_a1086), gst (PESP_a1265), gst (PESP_a3267), PESP_b0243.
* R-S-Glutathione <=> R-S-Cysteinylglycine. R-S-Glutathione + H2O <=> R-S-Cysteinylglycine + L-Glutamate (R03916, EC 2.3.2.2). Catalysed by gamma-glutamyltranspeptidase / glutathione hydrolase: ggt.
* R-S-Cysteinylglycine <=> S-Substituted L-cysteine. R-S-Cysteinylglycine + H2O <=> S-Substituted L-cysteine + Glycine (R04951, EC 3.4.11.1, 3.4.11.2, 3.4.11.23). Catalysed by leucyl aminopeptidase: pepA; aminopeptidase N: pepN; PepB aminopeptidase: pepB.
* Glutathione disulfide <=> Glutathione. 2 Glutathione + NADP+ <=> Glutathione disulfide + NADPH + H+ (R00115, EC 1.8.1.7). Catalysed by glutathione reductase (NADPH): gor (PESP_a0431).
* Glutathione disulfide <=> Glutathione. Hydrogen peroxide + 2 Glutathione <=> Glutathione disulfide + 2 H2O (R00274, EC 1.11.1.9). Catalysed by glutathione peroxidase: PESP_a0068, PESP_a2333, PESP_a3265.
* Glutathione disulfide <=> Glutathione. 2 Glutathione + ROOH <=> Glutathione disulfide + H2O + ROH (R12578, EC 1.11.1.27). Catalysed by glutathione-dependent peroxiredoxin: PESP_a2917; glutaredoxin/glutathione-dependent peroxiredoxin: PESP_a3380.
* 4-Hydroxy-2-oxoglutarate <=> Glyoxylate. 4-Hydroxy-2-oxoglutarate <=> Pyruvate + Glyoxylate (R00470, EC 4.1.3.42). Catalysed by 2-dehydro-3-deoxyphosphogluconate aldolase / (4S)-4-hydroxy-2-oxoglutarate aldolase: eda.
* L-Asparagine <=> L-Aspartate. ATP + L-Aspartate + Ammonia <=> AMP + Diphosphate + L-Asparagine (R00483, EC 6.3.1.1). Catalysed by aspartate--ammonia ligase: asnA (PESP_a3588).
* L-Asparagine <=> L-Aspartate. L-Asparagine + H2O <=> L-Aspartate + Ammonia (R00485, EC 3.5.1.1). Catalysed by L-asparaginase: ansA (PESP_a1811); L-asparaginase / beta-aspartyl-peptidase: iaaA (PESP_a2474).
* L-Asparagine <=> L-Aspartate. ATP + L-Aspartate + L-Glutamine + H2O <=> AMP + Diphosphate + L-Asparagine + L-Glutamate (R00578, EC 6.3.5.4). Catalysed by asparagine synthase (glutamine-hydrolysing): asnB (PESP_a1855).
* ITP <=> IDP. ITP + H2O <=> IDP + Orthophosphate (R00719, EC 3.6.1.73). Catalysed by inosine/xanthosine triphosphatase: PESP_a3277.
* ITP <=> IMP. ITP + H2O <=> IMP + Diphosphate (R00720, EC 3.6.1.66). Catalysed by XTP/dITP diphosphohydrolase: rdgB; nucleoside triphosphate diphosphatase: mazG.
* ITP <=> IDP. ATP + IDP <=> ADP + ITP (R00722, EC 2.7.4.6). Catalysed by nucleoside-diphosphate kinase: ndk.
* Ethanol <=> Acetaldehyde. Ethanol + NADP+ <=> Acetaldehyde + NADPH + H+ (R00746, EC 1.1.1.2). Catalysed by alcohol dehydrogenase (NADP+): yahK (PESP_a1096).
* Ethanol <=> Acetaldehyde. Ethanol + NAD+ <=> Acetaldehyde + NADH + H+ (R00754, EC 1.1.1.1). Catalysed by S-(hydroxymethyl)glutathione dehydrogenase / alcohol dehydrogenase: frmA.
* Mannitol <=> D-Fructose. Mannitol + NAD+ <=> D-Fructose + NADH + H+ (R00868, EC 1.1.1.67). Catalysed by mannitol 2-dehydrogenase: mtlK (PESP_b0401).
* ADP-ribose <=> D-Ribose 5-phosphate. ADP-ribose + H2O <=> AMP + D-Ribose 5-phosphate (R01054, EC 3.6.1.13, 3.6.1.-). Catalysed by ADP-ribose diphosphatase: nudF (PESP_a0646); ADP compounds hydrolase: nudE (PESP_a0157).
* O-Acetyl-L-homoserine <=> L-Homocysteine. O-Acetyl-L-homoserine + Hydrogen sulfide <=> L-Homocysteine + Acetate (R01287, EC 2.5.1.49). Catalysed by O-acetylhomoserine (thiol)-lyase: metY.
* 2-Oxosuccinamate <=> Oxaloacetate. 2-Oxosuccinamate + H2O <=> Oxaloacetate + Ammonia (R00348, EC 3.5.1.3). Catalysed by omega-amidase: mtnU.
* 1,4-beta-D-Xylan <=> D-Xylose. D-Xylose + 1,4-beta-D-Xylan <=> 1,4-beta-D-Xylan + H2O (R01433, EC 3.2.1.37). Catalysed by xylan 1,4-beta-xylosidase: PESP_a2187.
* D-Xylose <=> D-Xylonolactone. D-Xylose + NAD+ <=> D-Xylonolactone + NADH + H+ (R01429, EC 1.1.1.175). Catalysed by D-xylose 1-dehydrogenase: PESP_a0249.
* D-Xylose <=> D-Xylulose (R01432, EC 5.3.1.5). Catalysed by xylose isomerase: xylA.
* Cob(I)alamin <=> Cobamide coenzyme. ATP + Cob(I)alamin <=> Triphosphate + Cobamide coenzyme (R01492, EC 2.5.1.17). Catalysed by cob(I)alamin adenosyltransferase: cobO.
* Deoxycytidine <=> dCMP. dCMP + H2O <=> Deoxycytidine + Orthophosphate (R01664, EC 3.1.3.5, 3.1.3.-). Catalysed by 5'/3'-nucleotidase: surE; pyrimidine 5'-nucleotidase: PESP_a3278; 5'-nucleotidase / UDP-sugar diphosphatase: PESP_a2770, ushA.
* Pyridoxal <=> Pyridoxamine. Pyridoxamine + H2O + Oxygen <=> Pyridoxal + Ammonia + Hydrogen peroxide (R01710, EC 1.4.3.5). Catalysed by pyridoxamine 5'-phosphate oxidase: pdxH.
* Pyridoxal <=> Pyridoxine. Pyridoxine + Oxygen <=> Pyridoxal + Hydrogen peroxide (R01711, EC 1.4.3.5). Catalysed by pyridoxamine 5'-phosphate oxidase: pdxH.
* (R)-S-Lactoylglutathione <=> (R)-Lactate. (R)-S-Lactoylglutathione + H2O <=> Glutathione + (R)-Lactate (R01736, EC 3.1.2.6). Catalysed by hydroxyacylglutathione hydrolase: gloB (PESP_a1409), gloB (PESP_a1803).
* O-Acetyl-L-homoserine <=> L-Homoserine. Acetyl-CoA + L-Homoserine <=> CoA + O-Acetyl-L-homoserine (R01776, EC 2.3.1.31). Catalysed by homoserine O-succinyltransferase/O-acetyltransferase: metA.
* O-Acetyl-L-homoserine <=> L-Homocysteine. O-Acetyl-L-homoserine + Thiosulfate + Thioredoxin + H+ <=> L-Homocysteine + Sulfite + Thioredoxin disulfide + Acetate (R02026). Catalysed by cystathionine gamma-synthase: metB; O-acetylhomoserine (thiol)-lyase: metY.
* Arachidonate <=> Phosphatidylcholine. Phosphatidylcholine + H2O <=> 1-Acyl-sn-glycero-3-phosphocholine + Arachidonate (R01317, EC 3.1.1.4). Catalysed by phospholipase A1/A2: pldA.
* Nicotinamide-beta-riboside <=> Nicotinamide. Nicotinamide-beta-riboside + Orthophosphate <=> Nicotinamide + alpha-D-Ribose 1-phosphate (R02294, EC 2.4.2.1). Catalysed by purine-nucleoside phosphorylase: deoD.
* Nicotinamide-beta-riboside <=> Nicotinamide D-ribonucleotide. Nicotinamide D-ribonucleotide + H2O <=> Nicotinamide-beta-riboside + Orthophosphate (R02323, EC 3.1.3.5). Catalysed by 5'/3'-nucleotidase: surE; 5'-nucleotidase / UDP-sugar diphosphatase: PESP_a2770, ushA.
* Nicotinamide D-ribonucleotide <=> NAD+. NAD+ + H2O <=> AMP + Nicotinamide D-ribonucleotide (R00103, EC 3.6.1.22, 3.6.1.9). Catalysed by NAD+ diphosphatase: nudC; nucleoside triphosphate diphosphatase: mazG.
* Nicotinamide D-ribonucleotide <=> NAD+. ATP + Nicotinamide D-ribonucleotide <=> Diphosphate + NAD+ (R00137, EC 2.7.7.18). Catalysed by nicotinate-nucleotide adenylyltransferase: nadD.
* Nicotinamide D-ribonucleotide <=> Nicotinate D-ribonucleotide. Nicotinamide D-ribonucleotide + H2O <=> Nicotinate D-ribonucleotide + Ammonia (R02322, EC 3.5.1.42). Catalysed by nicotinamide-nucleotide amidase: pncC (PESP_a2999).
* Deoxycytidine <=> Deoxyuridine. Deoxycytidine + H2O <=> Deoxyuridine + Ammonia (R02485, EC 3.5.4.5). Catalysed by cytidine deaminase: cdd.
* Deoxyuridine <=> dUMP. ATP + Deoxyuridine <=> ADP + dUMP (R02099, EC 2.7.1.21). Catalysed by thymidine kinase: tdk.
* Deoxyuridine <=> dUMP. dUMP + H2O <=> Deoxyuridine + Orthophosphate (R02102, EC 3.1.3.5, 3.1.3.-). Catalysed by 5'/3'-nucleotidase: surE; pyrimidine 5'-nucleotidase: PESP_a3278; 5'-nucleotidase / UDP-sugar diphosphatase: PESP_a2770, ushA.
* Deoxyuridine <=> Uracil. Deoxyuridine + Orthophosphate <=> Uracil + 2-Deoxy-D-ribose 1-phosphate (R02484, EC 2.4.2.3, 2.4.2.1). Catalysed by uridine phosphorylase: udp; purine-nucleoside phosphorylase: deoD.
* (R)-Lactaldehyde <=> Methylglyoxal. (R)-Lactaldehyde + NAD+ <=> Methylglyoxal + NADH + H+ (R02527, EC 1.1.1.79). Catalysed by glyoxylate/hydroxypyruvate reductase: ghrA.
* (R)-S-Lactoylglutathione <=> Methylglyoxal. (R)-S-Lactoylglutathione <=> Glutathione + Methylglyoxal (R02530, EC 4.4.1.5). Catalysed by lactoylglutathione lyase: gloA (PESP_a2008), gloA (PESP_a2553).
* beta-D-Fructose 6-phosphate <=> alpha-D-Glucose 6-phosphate. alpha-D-Glucose 6-phosphate <=> beta-D-Fructose 6-phosphate (R02740, EC 5.3.1.9). Catalysed by glucose-6-phosphate isomerase: pgi.
* 2-Deoxy-D-ribose 1-phosphate <=> 2-Deoxy-D-ribose 5-phosphate (R02749, EC 5.4.2.7). Catalysed by phosphopentomutase: deoB.
* 2-Deoxy-D-ribose 5-phosphate <=> D-Glyceraldehyde 3-phosphate. 2-Deoxy-D-ribose 5-phosphate <=> D-Glyceraldehyde 3-phosphate + Acetaldehyde (R01066, EC 4.1.2.4). Catalysed by deoxyribose-phosphate aldolase: deoC (PESP_a0288).
* 3-Oxoacyl-[acyl-carrier protein] <=> (3R)-3-Hydroxyacyl-[acyl-carrier protein]. (3R)-3-Hydroxyacyl-[acyl-carrier protein] + NADP+ <=> 3-Oxoacyl-[acyl-carrier protein] + NADPH + H+ (R02767, EC 1.1.1.100). Catalysed by 3-oxoacyl-[acyl-carrier protein] reductase: fabG, PESP_a2833.
* (3R)-3-Hydroxyacyl-[acyl-carrier protein] <=> trans-2,3-Dehydroacyl-[acyl-carrier protein]. (3R)-3-Hydroxyacyl-[acyl-carrier protein] <=> trans-2,3-Dehydroacyl-[acyl-carrier protein] + H2O (R10208, EC 4.2.1.59). Catalysed by 3-hydroxyacyl-[acyl-carrier protein] dehydratase / trans-2-decenoyl-[acyl-carrier protein] isomerase: fabA; 3-hydroxyacyl-[acyl-carrier-protein] dehydratase: fabZ.
* UDP-N-acetylmuramoyl-L-alanine <=> UDP-N-acetylmuramoyl-L-alanyl-D-glutamate. ATP + UDP-N-acetylmuramoyl-L-alanine + D-Glutamate <=> ADP + Orthophosphate + UDP-N-acetylmuramoyl-L-alanyl-D-glutamate (R02783, EC 6.3.2.9). Catalysed by UDP-N-acetylmuramoylalanine--D-glutamate ligase: murD (PESP_a3291).
* UDP-N-acetylmuramoyl-L-alanyl-gamma-D-glutamyl-L-lysine <=> UDPMurNAc(oyl-L-Ala-D-gamma-Glu-L-Lys-D-Ala-D-Ala). ATP + UDP-N-acetylmuramoyl-L-alanyl-gamma-D-glutamyl-L-lysine + D-Alanyl-D-alanine <=> ADP + Orthophosphate + UDPMurNAc(oyl-L-Ala-D-gamma-Glu-L-Lys-D-Ala-D-Ala) (R04573, EC 6.3.2.10). Catalysed by UDP-N-acetylmuramoyl-tripeptide--D-alanyl-D-alanine ligase: murF.
* UDPMurNAc(oyl-L-Ala-D-gamma-Glu-L-Lys-D-Ala-D-Ala) <=> MurAc(oyl-L-Ala-D-gamma-Glu-L-Lys-D-Ala-D-Ala)-diphospho-undecaprenol. UDPMurNAc(oyl-L-Ala-D-gamma-Glu-L-Lys-D-Ala-D-Ala) + di-trans,poly-cis-Undecaprenyl phosphate <=> UMP + MurAc(oyl-L-Ala-D-gamma-Glu-L-Lys-D-Ala-D-Ala)-diphospho-undecaprenol (R05629, EC 2.7.8.13). Catalysed by phospho-N-acetylmuramoyl-pentapeptide-transferase: mraY.
* MurAc(oyl-L-Ala-D-gamma-Glu-L-Lys-D-Ala-D-Ala)-diphospho-undecaprenol <=> Undecaprenyl-diphospho-N-acetylmuramoyl-(N-acetylglucosamine)-L-alanyl-gamma-D-glutamyl-L-lysyl-D-alanyl-D-alanine. MurAc(oyl-L-Ala-D-gamma-Glu-L-Lys-D-Ala-D-Ala)-diphospho-undecaprenol + UDP-N-acetyl-alpha-D-glucosamine <=> Undecaprenyl-diphospho-N-acetylmuramoyl-(N-acetylglucosamine)-L-alanyl-gamma-D-glutamyl-L-lysyl-D-alanyl-D-alanine + UDP (R05662, EC 2.4.1.227). Catalysed by UDP-N-acetylglucosamine--N-acetylmuramyl-(pentapeptide) pyrophosphoryl-undecaprenol N-acetylglucosamine transferase: murG.
* XTP <=> Xanthosine 5'-phosphate. XTP + H2O <=> Xanthosine 5'-phosphate + Diphosphate (R02720, EC 3.6.1.66). Catalysed by XTP/dITP diphosphohydrolase: rdgB.
* Pantetheine <=> Pantetheine 4'-phosphate. ATP + Pantetheine <=> ADP + Pantetheine 4'-phosphate (R02971, EC 2.7.1.33). Catalysed by type III pantothenate kinase: coaX.
* Leukotriene B4 <=> Leukotriene A4. Leukotriene A4 + H2O <=> Leukotriene B4 (R03057, EC 3.3.2.6). Catalysed by leukotriene-A4 hydrolase: PESP_a3734.
* UDP-N-acetylmuramoyl-L-alanine <=> UDP-N-acetylmuramate. ATP + UDP-N-acetylmuramate + L-Alanine <=> ADP + Orthophosphate + UDP-N-acetylmuramoyl-L-alanine (R03193, EC 6.3.2.8). Catalysed by UDP-N-acetylmuramate--alanine ligase: murC (PESP_a3287).
* O-Acetyl-L-homoserine <=> L-Cystathionine. O-Acetyl-L-homoserine + L-Cysteine <=> L-Cystathionine + Acetate (R03217, EC 2.5.1.48). Catalysed by cystathionine gamma-synthase: metB.
* 2',3'-Cyclic AMP <=> 3'-AMP. 2',3'-Cyclic AMP + H2O <=> 3'-AMP (R03537, EC 3.1.4.16). Catalysed by 2',3'-cyclic-nucleotide 2'-phosphodiesterase / 3'-nucleotidase: cpdB (PESP_a0819).
* 3'-AMP <=> Adenosine. 3'-AMP + H2O <=> Adenosine + Orthophosphate (R01562, EC 3.1.3.6). Catalysed by 2',3'-cyclic-nucleotide 2'-phosphodiesterase / 3'-nucleotidase: cpdB; 5'/3'-nucleotidase: surE.
* 2',3'-Cyclic UMP <=> 3'-UMP. 2',3'-Cyclic UMP + H2O <=> 3'-UMP (R03538, EC 3.1.4.16). Catalysed by 2',3'-cyclic-nucleotide 2'-phosphodiesterase / 3'-nucleotidase: cpdB.
* 3'-UMP <=> Uridine. 3'-UMP + H2O <=> Uridine + Orthophosphate (R01877, EC 3.1.3.6). Catalysed by 2',3'-cyclic-nucleotide 2'-phosphodiesterase / 3'-nucleotidase: cpdB; 5'/3'-nucleotidase: surE.
* Carbamate <=> Carbamoyl phosphate. ATP + Carbamate <=> ADP + Carbamoyl phosphate (R01395, EC 6.3.5.5). Catalysed by carbamoyl-phosphate synthase large subunit: carB; carbamoyl-phosphate synthase small subunit: carA.
* L-Selenocysteine <=> L-Alanine + Hydrogen selenide. L-Selenocysteine + Reduced acceptor <=> Hydrogen selenide + L-Alanine + Acceptor (R03599, EC 4.4.1.16). Catalysed by cysteine desulfurase / selenocysteine lyase: sufS (PESP_a2069).
* Linoleate <=> Phosphatidylcholine. Phosphatidylcholine + H2O <=> 1-Acyl-sn-glycero-3-phosphocholine + Linoleate (R07064, EC 3.1.1.4). Catalysed by phospholipase A1/A2: pldA.
* Glutaminyl-tRNA <=> L-Glutamine. ATP + L-Glutamine + tRNA(Gln) <=> AMP + Diphosphate + Glutaminyl-tRNA (R03652, EC 6.1.1.18). Catalysed by glutaminyl-tRNA synthetase: glnS (PESP_a2057).
* Phylloquinone <=> Phylloquinol. Phylloquinone + NADH + H+ <=> Phylloquinol + NAD+ (R03816, EC 1.6.5.2). Catalysed by NAD(P)H dehydrogenase (quinone): wrbA.
* 2',3'-Cyclic CMP <=> 3'-CMP. 2',3'-Cyclic CMP + H2O <=> 3'-CMP (R03929, EC 3.1.4.16). Catalysed by 2',3'-cyclic-nucleotide 2'-phosphodiesterase / 3'-nucleotidase: cpdB.
* 3'-CMP <=> Cytidine. 3'-CMP + H2O <=> Cytidine + Orthophosphate (R02370, EC 3.1.3.6). Catalysed by 2',3'-cyclic-nucleotide 2'-phosphodiesterase / 3'-nucleotidase: cpdB; 5'/3'-nucleotidase: surE.
* 3-Hydroxyisovaleryl-CoA <=> 3-Methylcrotonyl-CoA. 3-Hydroxyisovaleryl-CoA <=> 3-Methylcrotonyl-CoA + H2O (R04137, EC 4.2.1.17). Catalysed by 3-hydroxyacyl-CoA dehydrogenase / enoyl-CoA hydratase / 3-hydroxybutyryl-CoA epimerase: fadJ; 3-hydroxyacyl-CoA dehydrogenase / enoyl-CoA hydratase / 3-hydroxybutyryl-CoA epimerase / enoyl-CoA isomerase: fadB.
* alpha-D-Galactosyl-(1->4)-beta-D-galactosyl-(1->4)-beta-D-glucosyl-(1<->1)-ceramide <=> Lactosylceramide. alpha-D-Galactosyl-(1->4)-beta-D-galactosyl-(1->4)-beta-D-glucosyl-(1<->1)-ceramide + H2O <=> D-Galactose + Lactosylceramide (R03618, EC 3.2.1.22). Catalysed by alpha-galactosidase: rafA.
* (2S,3S)-3-Hydroxy-2-methylbutanoyl-CoA <=> 2-Methylacetoacetyl-CoA. (2S,3S)-3-Hydroxy-2-methylbutanoyl-CoA + NAD+ <=> 2-Methylacetoacetyl-CoA + NADH + H+ (R04203, EC 1.1.1.35). Catalysed by 3-hydroxyacyl-CoA dehydrogenase / enoyl-CoA hydratase / 3-hydroxybutyryl-CoA epimerase: fadJ; 3-hydroxyacyl-CoA dehydrogenase / enoyl-CoA hydratase / 3-hydroxybutyryl-CoA epimerase / enoyl-CoA isomerase: fadB.
* (2S,3S)-3-Hydroxy-2-methylbutanoyl-CoA <=> 2-Methylbut-2-enoyl-CoA. (2S,3S)-3-Hydroxy-2-methylbutanoyl-CoA <=> 2-Methylbut-2-enoyl-CoA + H2O (R04204, EC 4.2.1.17). Catalysed by 3-hydroxyacyl-CoA dehydrogenase / enoyl-CoA hydratase / 3-hydroxybutyryl-CoA epimerase: fadJ; 3-hydroxyacyl-CoA dehydrogenase / enoyl-CoA hydratase / 3-hydroxybutyryl-CoA epimerase / enoyl-CoA isomerase: fadB.
* 2-Methylbut-2-enoyl-CoA <=> (S)-2-Methylbutanoyl-CoA. (S)-2-Methylbutanoyl-CoA + Acceptor <=> 2-Methylbut-2-enoyl-CoA + Reduced acceptor (R03172, EC 1.3.8.7). Catalysed by acyl-CoA dehydrogenase: PESP_b0122.
* L-Selenocysteine <=> L-Selenocystathionine. O-Phosphorylhomoserine + L-Selenocysteine <=> L-Selenocystathionine + Orthophosphate (R04944, EC 2.5.1.48). Catalysed by cystathionine gamma-synthase: metB.
* L-Selenocystathionine <=> Selenohomocysteine. L-Selenocystathionine + H2O <=> Selenohomocysteine + Ammonia + Pyruvate (R04941, EC 4.4.1.13). Catalysed by cysteine-S-conjugate beta-lyase: metC.
* Selenohomocysteine <=> L-Selenomethionine. Selenohomocysteine + 5-Methyltetrahydropteroyltri-L-glutamate <=> L-Selenomethionine + Tetrahydropteroyltri-L-glutamate (R09365, EC 2.1.1.13, 2.1.1.14). Catalysed by 5-methyltetrahydrofolate--homocysteine methyltransferase: PESP_a1076, metH; 5-methyltetrahydropteroyltriglutamate--homocysteine methyltransferase: metE.
* L-Selenomethionine <=> Methaneselenol. L-Selenomethionine + H2O <=> Methaneselenol + Ammonia + 2-Oxobutanoate (R04770, EC 4.4.1.11). Catalysed by methionine-gamma-lyase: PESP_a2665.
* L-Selenomethionine <=> Selenomethionyl-tRNA(Met). ATP + L-Selenomethionine + tRNA(Met) <=> AMP + Diphosphate + Selenomethionyl-tRNA(Met) (R04773, EC 6.1.1.10). Catalysed by methionyl-tRNA synthetase: metG (PESP_a1636).
* L-Selenocysteine <=> L-Selenocystathionine. O-Succinyl-L-homoserine + L-Selenocysteine <=> L-Selenocystathionine + Succinate (R04946, EC 2.5.1.48). Catalysed by cystathionine gamma-synthase: metB.
* 2',3'-Cyclic GMP <=> Guanosine 3'-phosphate. 2',3'-Cyclic GMP + H2O <=> Guanosine 3'-phosphate (R05135, EC 3.1.4.16). Catalysed by 2',3'-cyclic-nucleotide 2'-phosphodiesterase / 3'-nucleotidase: cpdB.
* Guanosine 3'-phosphate <=> Guanosine. Guanosine 3'-phosphate + H2O <=> Guanosine + Orthophosphate (R02148, EC 3.1.3.6). Catalysed by 2',3'-cyclic-nucleotide 2'-phosphodiesterase / 3'-nucleotidase: cpdB; 5'/3'-nucleotidase: surE.
* trans-3-Chloroallyl aldehyde <=> trans-3-Chloro-2-propene-1-ol. trans-3-Chloro-2-propene-1-ol + NAD+ <=> trans-3-Chloroallyl aldehyde + NADH + H+ (R05233, EC 1.1.1.1). Catalysed by S-(hydroxymethyl)glutathione dehydrogenase / alcohol dehydrogenase: frmA.
* cis-3-Chloroallyl aldehyde <=> cis-3-Chloro-2-propene-1-ol. cis-3-Chloro-2-propene-1-ol + NAD+ <=> cis-3-Chloroallyl aldehyde + NADH + H+ (R05234, EC 1.1.1.1). Catalysed by S-(hydroxymethyl)glutathione dehydrogenase / alcohol dehydrogenase: frmA.
* Chloroacetic acid <=> Glycolate. Chloroacetic acid + H2O <=> Glycolate + Hydrochloric acid (R05287, EC 3.8.1.2). Catalysed by 2-haloacid dehalogenase: PESP_a1559, PESP_b0027.
* cis-2-Chloro-4-carboxymethylenebut-2-en-1,4-olide <=> 2-Chloromaleylacetate. cis-2-Chloro-4-carboxymethylenebut-2-en-1,4-olide + H2O <=> 2-Chloromaleylacetate (R05511, EC 3.1.1.45). Catalysed by carboxymethylenebutenolidase: PESP_a1127.
* 4-Chlorocatechol <=> 5-Chloro-2-hydroxymuconic semialdehyde. 4-Chlorocatechol + Oxygen <=> 5-Chloro-2-hydroxymuconic semialdehyde (R05406, EC 1.13.11.2). Catalysed by catechol 2,3-dioxygenase: PESP_a2467.
* Reduced riboflavin <=> Riboflavin. Reduced riboflavin + NADP+ <=> Riboflavin + NADPH + H+ (R05707, EC 1.5.1.41). Catalysed by NAD(P)H-flavin reductase: fre.
* L-Allothreonine <=> Glycine. L-Allothreonine <=> Glycine + Acetaldehyde (R06171, EC 4.1.2.48). Catalysed by threonine aldolase: ltaE.
* 1-(1-Alkenyl)-sn-glycero-3-phosphoethanolamine <=> O-1-Alk-1-enyl-2-acyl-sn-glycero-3-phosphoethanolamine. O-1-Alk-1-enyl-2-acyl-sn-glycero-3-phosphoethanolamine + H2O <=> 1-(1-Alkenyl)-sn-glycero-3-phosphoethanolamine + Carboxylate (R07379, EC 3.1.1.4). Catalysed by phospholipase A1/A2: pldA.
* 4-Fluoromuconolactone <=> 2-Maleylacetate. 4-Fluoromuconolactone + H2O <=> 2-Maleylacetate + Hydrofluoric acid (R08121, EC 3.1.1.45). Catalysed by carboxymethylenebutenolidase: PESP_a1127.
* Reduced riboflavin <=> Riboflavin. Reduced riboflavin + NAD+ <=> Riboflavin + NADH + H+ (R09750, EC 1.5.1.41). Catalysed by NAD(P)H-flavin reductase: fre.
* scyllo-Inositol <=> 2,4,6/3,5-Pentahydroxycyclohexanone. scyllo-Inositol + NADP+ <=> 2,4,6/3,5-Pentahydroxycyclohexanone + NADPH + H+ (R09954, EC 1.1.1.-). Catalysed by scyllo-inositol 2-dehydrogenase (NADP+): PESP_b0491.
* Linamarin <=> Acetone cyanohydrin. Linamarin + H2O <=> Acetone cyanohydrin + beta-D-Glucose (R10040, EC 3.2.1.21). Catalysed by beta-glucosidase: bglX; beta-glucosidase: bglB.
* (S)-2-Aminobutanoate <=> 2-Oxobutanoate. (S)-2-Aminobutanoate + 2-Oxoglutarate <=> 2-Oxobutanoate + L-Glutamate (R10991, EC 2.6.1.42). Catalysed by branched-chain amino acid aminotransferase: ilvE.
* (S)-2-Aminobutanoate <=> gamma-L-Glutamyl-L-2-aminobutyrate. ATP + L-Glutamate + (S)-2-Aminobutanoate <=> ADP + Orthophosphate + gamma-L-Glutamyl-L-2-aminobutyrate (R10993, EC 6.3.2.2). Catalysed by glutamate---cysteine ligase: gshA.
* gamma-L-Glutamyl-L-2-aminobutyrate <=> Ophthalmate. ATP + gamma-L-Glutamyl-L-2-aminobutyrate + Glycine <=> ADP + Orthophosphate + Ophthalmate (R10994, EC 6.3.2.3). Catalysed by glutathione synthase: gshB.
* Oxamate <=> Oxalate. Oxamate + H2O <=> Oxalate + Ammonia (R11617, EC 3.5.1.126). Catalysed by oxamate amidohydrolase: ggt (PESP_b0383).
* H. pylori KDO2-lipid IVA <=> Stearoyl-KDO2-lipid IVA. Octadecanoyl-[acyl-carrier protein] + H. pylori KDO2-lipid IVA <=> Stearoyl-KDO2-lipid IVA + Acyl-carrier protein (R12193, EC 2.3.1.-). Catalysed by Kdo2-lipid IVA lauroyltransferase/acyltransferase: htrB.
* Acyl-[acyl-carrier protein] <=> Acyl phosphate. Acyl-[acyl-carrier protein] + Orthophosphate <=> Acyl phosphate + Acyl-carrier protein (R12240, EC 2.3.1.274). Catalysed by phosphate acyltransferase: plsX (PESP_a1582).
* Daidzin <=> Daidzein. Daidzin + H2O <=> Daidzein + beta-D-Glucose (R13051, EC 3.2.1.21). Catalysed by beta-glucosidase: bglX; beta-glucosidase: bglB.
* Acyl-[acyl-carrier protein] + Malonyl-[acyl-carrier protein] <=> 3-Oxoacyl-[acyl-carrier protein] + CO2 + Acyl-carrier protein (R02768, EC 2.3.1.179, 2.3.1.41). Catalysed by 3-oxoacyl-[acyl-carrier-protein] synthase I: fabB; 3-oxoacyl-[acyl-carrier-protein] synthase II: fabF.

[Other genes on the map]
* ccoN (PESP_a1548): cytochrome c oxidase cbb3-type subunit I [K00404; EC 7.1.1.9]
* ccoO (PESP_a1547): cytochrome c oxidase cbb3-type subunit II [K00405]
* ccoP (PESP_a1545): cytochrome c oxidase cbb3-type subunit III [K00406]
* ccoQ (PESP_a1546): cytochrome c oxidase cbb3-type subunit IV [K00407]
* petA (PESP_a3326): ubiquinol-cytochrome c reductase iron-sulfur subunit [K00411; EC 7.1.1.8]
* petB (PESP_a3325): ubiquinol-cytochrome c reductase cytochrome b subunit [K00412]
* petC (PESP_a3324): ubiquinol-cytochrome c reductase cytochrome c1 subunit [K00413]
* PESP_a2636: hypothetical protein [K00424; EC 7.1.1.7]
* desC (PESP_a3712): stearoyl-CoA desaturase (delta-9 desaturase) [K00507; EC 1.14.19.1]
* atpB (PESP_a3882): F-type H+-transporting ATPase subunit a [K02108]
* atpF (PESP_a3881): F-type H+-transporting ATPase subunit b [K02109]
* atpA (PESP_a3879): F-type H+-transporting ATPase subunit alpha [K02111; EC 7.1.2.2, 7.2.2.1]
* atpD (PESP_a3877): F-type H+-transporting ATPase subunit beta [K02112; EC 7.1.2.2, 7.2.2.1]
* atpH (PESP_a3880): F-type H+-transporting ATPase subunit delta [K02113]
* atpC (PESP_a3876): F-type H+-transporting ATPase subunit epsilon [K02114]
* atpG (PESP_a3878): F-type H+-transporting ATPase subunit gamma [K02115]
* PESP_a3678: cytochrome c oxidase assembly protein subunit 11 [K02258]
* coxA (PESP_a3680): cytochrome c oxidase subunit I [K02274; EC 7.1.1.9]
* coxB (PESP_a3681): cytochrome c oxidase subunit II [K02275; EC 7.1.1.9]
* coxC (PESP_a3677): cytochrome c oxidase subunit III [K02276; EC 7.1.1.9]
* cyoC (PESP_a1064): cytochrome o ubiquinol oxidase subunit III [K02299]
* cyoD (PESP_a1065): cytochrome o ubiquinol oxidase operon protein cyoD [K02300]
* ftsI (PESP_a3295): cell division protein FtsI (penicillin-binding protein 3) [K03587; EC 3.4.16.4]
* ndh (PESP_b0239): NADH dehydrogenase [K03885; EC 1.6.5.9]
* mrcB (PESP_a1031): penicillin-binding protein 1B [K05365; EC 2.4.99.28, 3.4.16.4]
* mrcA (PESP_a0368): penicillin-binding protein 1A [K05366; EC 2.4.99.28, 3.4.16.4]
* mrdA (PESP_a1332): penicillin-binding protein 2 [K05515; EC 3.4.16.4]
* dacC (PESP_a1329): D-alanyl-D-alanine carboxypeptidase (penicillin-binding protein 5/6) [K07258; EC 3.4.16.4]
* PESP_a0710: hypothetical protein [K21469; EC 3.4.16.4]
* PESP_a2288: hypothetical protein [K22769; EC 1.14.19.-]
* PESP_a2289: hypothetical protein [K22770]

[Modules complete in this genome]
* Valine/isoleucine biosynthesis, pyruvate => valine / 2-oxobutanoate => isoleucine (M00019)
* Serine biosynthesis, glycerate-3P => serine (M00020)
* Cysteine biosynthesis, serine => cysteine (M00021)
* Shikimate pathway, phosphoenolpyruvate + erythrose-4P => chorismate (M00022)
* Tryptophan biosynthesis, chorismate => tryptophan (M00023)
* Riboflavin biosynthesis, plants and bacteria, GTP => riboflavin/FMN/FAD (M00125)
* Tetrahydrofolate biosynthesis, GTP => THF (M00126)
* Histidine biosynthesis, PRPP => histidine (M00026)
* Ornithine biosynthesis, glutamate => ornithine (M00028)
* De novo purine biosynthesis, PRPP + glutamine => IMP (M00048)
* Adenine ribonucleotide biosynthesis, IMP => ADP,ATP (M00049)
* Guanine ribonucleotide biosynthesis, IMP => GDP,GTP (M00050)
* Pyrimidine ribonucleotide biosynthesis, UMP => UDP/UTP,CDP/CTP (M00052)
* Cytochrome c oxidase, cbb3-type (M00156)
* Deoxyribonucleotide biosynthesis, ADP/GDP/CDP/UDP => dATP/dGTP/dCTP/dUTP (M00053)
* Leucine degradation, leucine => acetoacetate + acetyl-CoA (M00036)
* beta-Oxidation, acyl-CoA synthesis (M00086)
* Polyamine biosynthesis, arginine => agmatine => putrescine => spermidine (M00133)
* CMP-KDO biosynthesis, ribulose-5P => CMP-KDO (M00063)
* Cytochrome bd ubiquinol oxidase (M00153)
* Histidine degradation, histidine => N-formiminoglutamate => glutamate (M00045)
* Succinate dehydrogenase, prokaryotes (M00149)
* Citrate cycle, first carbon oxidation, oxaloacetate => 2-oxoglutarate (M00010)
* Citrate cycle, second carbon oxidation, 2-oxoglutarate => oxaloacetate (M00011)
* Glyoxylate cycle (M00012)
* Glycolysis, core module involving three-carbon compounds (M00002)
* Gluconeogenesis, oxaloacetate => fructose-6P (M00003)
* Pentose phosphate pathway (Pentose phosphate cycle) (M00004)
* PRPP biosynthesis, ribose-5P => PRPP (M00005)
* Pentose phosphate pathway, oxidative phase, glucose-6P => ribulose-5P (M00006)
* NAD biosynthesis, aspartate => quinolinate => NAD (M00115)
* Ubiquinone biosynthesis, prokaryotes, chorismate (+ polyprenyl-PP) => ubiquinol (M00117)
* Glutathione biosynthesis, glutamate => glutathione (M00118)
* Pentose phosphate pathway, non-oxidative phase, fructose-6P => ribose-5P (M00007)
* Entner-Doudoroff pathway, glucose-6P => glyceraldehyde-3P + pyruvate (M00008)
* Citrate cycle (TCA cycle, Krebs cycle) (M00009)
* Proline biosynthesis, glutamate => proline (M00015)
* Lysine biosynthesis, succinyl-DAP pathway, aspartate => lysine (M00016)
* Methionine biosynthesis, aspartate => homoserine => methionine (M00017)
* Threonine biosynthesis, aspartate => homoserine => threonine (M00018)
* Coenzyme A biosynthesis, pantothenate => CoA (M00120)
* Heme biosynthesis, plants and bacteria, glutamate => heme (M00121)
* Biotin biosynthesis, pimeloyl-ACP/CoA => biotin (M00123)
* Pyridoxal phosphate biosynthesis, erythrose-4P => pyridoxal-P (M00124)
* Assimilatory sulfate reduction, sulfate => H2S (M00176)
* Cytochrome bc1 complex respiratory unit (M00151)
* Cytochrome c oxidase, prokaryotes (M00155)
* UDP-Glc biosynthesis, Glc => UDP-Glc (M00549)
* Betaine biosynthesis, choline => betaine (M00555)
* Glycine cleavage system (M00621)
* Galactose degradation, Leloir pathway, galactose => alpha-D-glucose-1P (M00632)
* Cytochrome o ubiquinol oxidase (M00417)
* UDP-Gal biosynthesis, Gal => UDP-Gal (M00554)
* Isoleucine biosynthesis, threonine => 2-oxobutanoate => isoleucine (M00570)
* Phosphate acetyltransferase-acetate kinase pathway, acetyl-CoA => acetate (M00579)
* Leucine biosynthesis, 2-oxoisovalerate => 2-oxoisocaproate (M00432)
* Fatty acid biosynthesis, initiation (M00082)
* Fatty acid biosynthesis, elongation (M00083)
* CAM (Crassulacean acid metabolism), dark (M00168)
* Pyruvate oxidation, pyruvate => acetyl-CoA (M00307)
* beta-Oxidation (M00087)
* Phosphatidylethanolamine (PE) biosynthesis, PA => PS => PE (M00093)
* Arginine biosynthesis, ornithine => arginine (M00844)
* Siroheme biosynthesis, glutamyl-tRNA => siroheme (M00846)
* Glycogen biosynthesis, glucose-1P => glycogen/starch (M00854)
* Lipoic acid biosynthesis, plants and bacteria, octanoyl-ACP => dihydrolipoyl-E2/H (M00881)
* Molybdenum cofactor biosynthesis, GTP => molybdenum cofactor (M00880)
* Pyrimidine deoxyribonucleotide biosynthesis, UDP => dTTP (M00938)
* Proline degradation, proline => glutamate (M00970)
* Guanine ribonucleotide degradation, GMP => Urate (M00959)
* UDP-GlcNAc biosynthesis, prokaryotes, Fru-6P => UDP-GlcNAc (M00909)
* Adenine ribonucleotide degradation, AMP => Urate (M00958)
* UDP-MurNAc biosynthesis, Fru-6P => UDP-MurNAc (M00995)
* UDP-GalNAcA biosynthesis, UDP-GlcNAc => UDP-GalNAcA (M01036)
* UDP-MurNAc biosynthesis, anhMurNAc => UDP-MurNAc (M00996)
* UDP-Galf biosynthesis, UDP-Glc => UDP-Galf (M01004)
* dTDP-D-Fuc4NAc biosynthesis, Glc-1P => dTDP-D-Fuc4NAc (M01025)
* Methylcitrate cycle (M00982)

[Related pathways]
* Glycolysis / Gluconeogenesis; Citrate cycle (TCA cycle); Pentose phosphate pathway; Pentose and glucuronate interconversions; Fructose and mannose metabolism; Galactose metabolism; Ascorbate and aldarate metabolism; Fatty acid biosynthesis; Fatty acid degradation; Ubiquinone and other terpenoid-quinone biosynthesis; Oxidative phosphorylation; Arginine biosynthesis; Purine metabolism; Pyrimidine metabolism; Alanine, aspartate and glutamate metabolism; Glycine, serine and threonine metabolism; Monobactam biosynthesis; Cysteine and methionine metabolism; Valine, leucine and isoleucine degradation; Valine, leucine and isoleucine biosynthesis; Lysine biosynthesis; Lysine degradation; Arginine and proline metabolism; Carbapenem biosynthesis; Histidine metabolism; Tyrosine metabolism; Phenylalanine metabolism; Chlorocyclohexane and chlorobenzene degradation; Benzoate degradation; Fluorobenzoate degradation; Tryptophan metabolism; Phenylalanine, tyrosine and tryptophan biosynthesis; Novobiocin biosynthesis; beta-Alanine metabolism; Taurine and hypotaurine metabolism; Selenocompound metabolism; Cyanoamino acid metabolism; D-Amino acid metabolism; Glutathione metabolism; Starch and sucrose metabolism; Other glycan degradation; Amino sugar and nucleotide sugar metabolism; Streptomycin biosynthesis; Polyketide sugar unit biosynthesis; Acarbose and validamycin biosynthesis; Lipopolysaccharide biosynthesis; O-Antigen nucleotide sugar biosynthesis; Exopolysaccharide biosynthesis; Peptidoglycan biosynthesis; Teichoic acid biosynthesis; Glycerolipid metabolism; Inositol phosphate metabolism; Glycerophospholipid metabolism; Ether lipid metabolism; Arachidonic acid metabolism; alpha-Linolenic acid metabolism; Sphingolipid metabolism; Pyruvate metabolism; Xylene degradation; Toluene degradation; Chloroalkane and chloroalkene degradation; Naphthalene degradation; Aminobenzoate degradation; Glyoxylate and dicarboxylate metabolism; Nitrotoluene degradation; Propanoate metabolism; Styrene degradation; Butanoate metabolism; C5-Branched dibasic acid metabolism; One carbon pool by folate; Methane metabolism; Thiamine metabolism; Riboflavin metabolism; Vitamin B6 metabolism; Nicotinate and nicotinamide metabolism; Pantothenate and CoA biosynthesis; Biotin metabolism; Lipoic acid metabolism; Folate biosynthesis; Porphyrin metabolism; Terpenoid backbone biosynthesis; Pinene, camphor and geraniol degradation; Nitrogen metabolism; Sulfur metabolism; Caprolactam degradation; Degradation of flavonoids; Biosynthesis of various plant secondary metabolites; Biosynthesis of unsaturated fatty acids
